Urea cycle in Alistipes sp AL 1
Subsystem of AGORA2 Alistipes sp AL 1, a genome-scale metabolic model of Alistipes sp AL 1, version 2.01. It holds 4 reactions and 3 genes.

- N(2)-acetyl-L-ornithine + H2O <=> Acetate + Ornithine in the cytosol. Acetylornithine deacetylase, reversible (EC 3.5.1.14, 3.5.1.16), encoded by TA91_RS04365.
- 2-acetamido-5-oxopentanoate + NADP+ + phosphate <=> N-acetyl-L-gamma-glutamyl phosphate(3-) + H+ + NADPH in the cytosol. N-acetyl-g-glutamyl-phosphate reductase (EC 1.2.1.38), encoded by TA91_RS04385.
- L-arginine + H2O => Ornithine + Urea in the cytosol. Arginase (EC 3.5.3.1), encoded by TA91_RS13815.
- L-Glutamate 5-semialdehyde => 1-Pyrroline-5-carboxylate + H2O + H+ in the cytosol. L-Glutamate 5-Semialdehyde Dehydratase (Spontaneous), no gene assigned.

Genes: TA91_RS04365, TA91_RS04385, TA91_RS13815